A KEGG organism pathway
Organism: Campylobacter coli RM4661 (Prokaryotes > Bacteria > Campylobacterota > Campylobacter)
Derived from the reference map by orthology, which does not show that the pathway is active here.

## Reaction sequence 1
1) Nitrate => Nitrite. Nitrite + Acceptor + H2O <=> Nitrate + Reduced acceptor (R00798, EC 1.7.99.-). Catalysed by nitrate reductase (cytochrome): YSS_03900; nitrate reductase (cytochrome), electron transfer subunit: YSS_03915. Alternatively: 2 Ferrocytochrome + Nitrate <=> 2 Ferricytochrome + Nitrite + H2O (R03071, EC 1.9.6.1). Catalysed by nitrate reductase (cytochrome): YSS_03900.
2) Nitrite => Ammonia. Ammonia + 2 H2O + 6 Ferricytochrome c <=> Nitrite + 6 Ferrocytochrome c + 6 H+ (R05712, EC 1.7.2.2). Catalysed by nitrite reductase (cytochrome c-552): YSS_07355; cytochrome c nitrite reductase small subunit: YSS_07360.

The pathway described above: Nitrogen cycle - Campylobacter coli RM4661
KEGG pathway ccy01310
Class: Pathway map

## Modules complete in this genome
  Dissimilatory nitrate reduction, nitrate => ammonia (M00530)
